Nucleotides in an organism or community that the file does not name
Subsystem of SRR9205705.asm1 (Gibbons-Lab/2021_microbiome_course_data), a genome-scale metabolic model of an organism or community that the file does not name. It holds 5 reactions and 2 genes.
The model file names no subsystems; reactions are grouped by the subsystem or pathway that their identifiers have in BiGG, VMH, KEGG or MetaCyc, so a group may be only a fragment of its pathway.

- DAMP + DATP ⇌ 2 DADP in the cytosol. Adenylate kinase (d form), encoded by k141_62_271.
- H2O + 3'-Phosphoadenylyl sulfate → Adenosine 5'-phosphosulfate + Phosphate in the cytosol. 3'-Phospho-5'-adenylyl sulfate 3'-phosphohydrolase (EC 3.1.3.7), encoded by k141_17_34.
- CMP + CTP ⇌ 2 CDP in the cytosol. Adenylate kinase, encoded by k141_62_271.
- CTP + DCMP ⇌ CDP + DCDP in the cytosol. Adenylate kinase, encoded by k141_62_271.
- ATP + H+ + Sulfate → Adenosine 5'-phosphosulfate + Diphosphate in the cytosol. Sulfate adenylyltransferase (EC 2.7.7.4), no gene assigned.